Aminobenzoate degradation in Escherichia coli 2867750
Subsystem of AGORA2 Escherichia coli 2867750, a genome-scale metabolic model of Escherichia coli 2867750, version 2.01. It holds 6 reactions and 7 genes.

- 4-hydroxybenzoate + H+ <-> CO2 + Phenol in the cytosol. 4 hydroxybenzoate carboxy lyase phenol forming, encoded by EC2867750_RS24120. MetaNetX MNXR7063.
- 4-nitrophenyl phosphate(2-) + H2O -> H+ + phosphate + 4-Hydroxynitrobenzene, p-Nitrophenol in the cytosol. 4-Nitrophenyl phosphate phosphohydrolase (EC 3.1.3.1, 3.1.3.2, 3.1.3.41), encoded by (WP_001351506.1 or EC2867750_RS01970) or WP_000114234.1. MetaNetX MNXR6332.
- anthranilate + ATP <-> N-Adenylylanthranilate + Diphosphate in the cytosol. ATP:anthranilate N-adenylyltransferase, encoded by EC2867750_RS00825.
- 4-Aminobenzoate + 2 H+ + NADPH + O2 -> 4-Aminophenol + CO2 + H2O + NADP+ in the cytosol. 4-aminobenzoate,NADPH:oxygen oxidoreductase (1-hydroxylating, decarboxylating), encoded by EC2867750_RS25180.
- 4-Aminobenzoate + 2 H+ + NADH + O2 -> 4-Aminophenol + CO2 + H2O + NAD+ in the cytosol. 4-aminobenzoate,NADH:oxygen oxidoreductase (1-hydroxylating, decarboxylating), encoded by EC2867750_RS25180.
- Benzamide + H2O -> benzoate + Ammonium in the cytosol. Acylamide aminohydrolase (EC 3.5.1.4), encoded by EC2867750_RS01240. MetaNetX MNXR93869.